Path2Models BMID000000141585: Tryptophan metabolism
Organism: Corynebacterium pseudotuberculosis 316
2 reactions and 2 genes.
The model assigns no subsystems; reactions are grouped by the KEGG pathway of their KEGG reaction, so a group may be only a fragment of its pathway. Arrows are two-way because the pipeline did not curate directions.

reaction | equation | compartment | EC | gene rule | PMID
(S)-3-Hydroxybutanoyl-CoA hydro-lyase | H2O + crotonoyl-CoA(4-) <-> (S)-3-hydroxybutanoyl-CoA(4-) | intracellular | 4.2.1.-, 4.2.1.116, 4.2.1.17, 4.2.1.55 | Cp316_0632 | -
R02670 | 2 H(+) + 2 hydrogen peroxide + 2 superoxide + Cinnavalininate <-> 2 3-hydroxyanthranilate + 4 dioxygen | intracellular | 1.11.1.21, 1.11.1.6 | Cp316_0187 | -

Genes: Cp316_0632, Cp316_0187